A KEGG organism pathway
Organism: Psychrobacter sp. G (Prokaryotes > Bacteria > other Gammaproteobacteria > Psychrobacter)
Derived from the reference map by orthology, which does not show that the pathway is active here.

Reaction sequence 1:
Step 1: Nitrate => Nitrite. Nitrite + Acceptor + H2O <=> Nitrate + Reduced acceptor (R00798, EC 1.7.99.-). Catalysed by assimilatory nitrate reductase catalytic subunit: PSYCG_06955.
Step 2: Nitrite => Ammonia. Ammonia + 3 NAD+ + 2 H2O <=> Nitrite + 3 NADH + 3 H+ (R00787, EC 1.7.1.15, 1.7.1.4). Catalysed by nitrite reductase (NADH) large subunit: PSYCG_06935; nitrite reductase (NADH) small subunit: PSYCG_06930; nitrite reductase [NAD(P)H] large subunit: PSYCG_06950. Alternatively: Ammonia + 3 NADP+ + 2 H2O <=> Nitrite + 3 NADPH + 3 H+ (R00789, EC 1.7.1.4). Catalysed by nitrite reductase [NAD(P)H] large subunit: PSYCG_06950.

The pathway described above: Nitrogen cycle - Psychrobacter sp. G
KEGG pathway pso01310
Class: Pathway map

This map is essentially the same as map00910 Nitrogen metabolism, but an emphasis here is how chemical compounds are transformed as a biogeochemical cycle and how different microorganisms are involved in specific transformation processes represented by KEGG module M numbers. They include: nitrogen fixation of converting atmospheric nitrogen to ammonia by diazotrophs, such as Rhizobium and Klebsiella, nitrification or oxidation of ammonia to nitrite and nitrate by denitrifying bacteria, such as Nitrosospira, denitrification or reduction of nitrate ultimately to molecular nitrogen by denitrifying bacteria, such as Pseudomonas, dissimilatory nitrate reduction from nitrate to ammonia by many bacteria including Enterobacteria, and annamox or anaerobic ammonium oxidation for conversion of nitrite and ammonium ion directly to molecular nitrogen by certain Planctomycetota. In the nitrogen cycle, eukaryotes are involved only in the energy-consuming assimilatory nitrate reduction. More details of organism groups responsible for each transformation step can be viewed from Taxonomy mapping.
